One subsystem of BC (cumbof/muODE), a genome-scale metabolic model of an organism or community that the file does not name: 12 reactions and 1 gene.

1. ATP:2'-deoxy-5-hydroxymethylcytidine-5'-diphosphate phosphotransferase, EC 2.7.4.6
   ATP + 2'-Deoxy-5-hydroxymethylcytidine-5'-diphosphate <-> ADP + 2'-Deoxy-5-hydroxymethylcytidine-5'-triphosphate  (cytosol)
   Genes: CP022412_2_1235

2. ATP:UDP phosphotransferase, EC 2.7.4.6
   ATP + UDP <-> ADP + UTP  (cytosol)
   Genes: CP022412_2_1235

3. ATP:GDP phosphotransferase, EC 2.7.4.6
   ATP + GDP <-> ADP + GTP  (cytosol)
   Genes: CP022412_2_1235

4. ATP:nucleoside-diphosphate phosphotransferase, EC 2.7.4.6
   ATP + NDP <-> ADP + NTP  (cytosol)
   Genes: CP022412_2_1235

5. ATP:CDP phosphotransferase, EC 2.7.4.6
   ATP + CDP <-> ADP + CTP  (cytosol)
   Genes: CP022412_2_1235

6. ATP:IDP phosphotransferase, EC 2.7.4.6
   ATP + IDP <-> ADP + ITP  (cytosol)
   Genes: CP022412_2_1235

7. ATP:dADP phosphotransferase, EC 2.7.4.6
   ATP + dADP <-> ADP + dATP  (cytosol)
   Genes: CP022412_2_1235

8. ATP:dGDP phosphotransferase, EC 2.7.4.6
   ATP + dGDP <-> ADP + dGTP  (cytosol)
   Genes: CP022412_2_1235

9. ATP:dTDP phosphotransferase, EC 2.7.4.6
   ATP + dTDP <-> ADP + TTP  (cytosol)
   Genes: CP022412_2_1235

10. ATP:dCDP phosphotransferase, EC 2.7.4.6
   ATP + dCDP <-> ADP + dCTP  (cytosol)
   Genes: CP022412_2_1235

11. ATP:dUDP phosphotransferase, EC 2.7.4.6
   ATP + dUDP <-> ADP + dUTP  (cytosol)
   Genes: CP022412_2_1235

12. ATP:dIDP phosphotransferase, EC 2.7.4.6
   ATP + dIDP <-> ADP + dITP  (cytosol)
   Genes: CP022412_2_1235

Subsystem: adenosine deoxyribonucleotides de novo biosynthesis